One subsystem of AGORA 1.03 Campylobacter gracilis RM3268, a genome-scale metabolic model of Campylobacter gracilis RM3268: 22 reactions and 13 genes.

reaction | equation | compartment | EC | gene rule | PMID
dihydroxy-acid dehydratase (2,3-dihydroxy-3-methylbutanoate) | (R)-2,3-Dihydroxy-3-methylbutanoate → 3-methyl-2-oxobutanoate + H2O | cytosol | 4.2.1.9 | 553220.3.peg.2270 | -
3-methyl-2-oxobutanoate synthase | 3-Carboxy-3-hydroxy-4-methylpentanoate + CoA + H+ ⇌ 3-methyl-2-oxobutanoate + Acetyl-CoA + H2O | cytosol | - | 553220.3.peg.2635 | -
2-oxoisovalerate dehydrogenase (acylating; 3-methyl-2-oxobutanoate) | 3-methyl-2-oxobutanoate + CoA + NAD+ → CO2 + isobutyryl-CoA(4-) + NADH | cytosol | 1.2.1.25 | - | -
Valine Transaminase | 2-Oxoglutarate + L-valine ⇌ 3-methyl-2-oxobutanoate + L-glutamate(1-) | cytosol | 2.6.1.42, 2.6.1.6 | 553220.3.peg.1471 | -
Isoleucine Transaminase | 2-Oxoglutarate + L-isoleucine ⇌ 3-methyl-2-oxopentanoate + L-glutamate(1-) | cytosol | 2.6.1.42 | 553220.3.peg.1471 | -
2-oxoisovalerate dehydrogenase (acylating; 3-methyl-2-oxopentanoate) | 3-methyl-2-oxopentanoate + CoA + NAD+ → 2-methylbutanoyl-CoA(4-) + CO2 + NADH | cytosol | 1.2.1, 1.2.1.25 | unknown gene | -
Leucine Transaminase | 2-Oxoglutarate + L-leucine ⇌ 4-methyl-2-oxopentanoate + L-glutamate(1-) | cytosol | 2.6.1.42, 2.6.1.6, 2.6.1.67 | 553220.3.peg.1471 | -
2-oxoisovalerate dehydrogenase (acylating; 4-methyl-2-oxopentaoate) | 4-methyl-2-oxopentanoate + CoA + NAD+ ⇌ CO2 + Isovaleryl-CoA + NADH | cytosol | 1.2.1, 1.2.1.25 | unknown gene | -
3-isopropylmalate dehydrogenase (EC 1.1.1.85) | 3-Carboxy-2-hydroxy-4-methylpentanoate + NAD+ ⇌ 3-Carboxy-4-methyl-2-oxopentanoate + H+ + NADH | cytosol | - | 553220.3.peg.135 | -
2-Oxo-4-methyl-3-carboxypentanoate decarboxylation | 3-Carboxy-4-methyl-2-oxopentanoate + H+ → 4-methyl-2-oxopentanoate + CO2 | cytosol | 1.1.1.85 | g.2260.peg.347 | -
3-isopropylmalate dehydratase | 3-Carboxy-2-hydroxy-4-methylpentanoate ⇌ 2-Isopropylmaleate + H2O | cytosol | 4.2.1.33 | 553220.3.peg.136 or 553220.3.peg.2273 | -
2-isopropylmalate hydratase | 2-Isopropylmaleate + H2O ⇌ 3-Carboxy-3-hydroxy-4-methylpentanoate | cytosol | 4.2.1.33 | g.2260.peg.362 or g.2260.peg.1445 or (g.2260.peg.362 and g.2260.peg.1445) | -
ketol-acid reductoisomerase (2,3-dihydroxy-3-methylbutanoate) | (R)-2,3-Dihydroxy-3-methylbutanoate + NADP+ ⇌ (S)-2-Acetolactate + H+ + NADPH | cytosol | 1.1.1.383, 1.1.1.86 | 553220.3.peg.1797 | -
2-Acetolactate pyruvate-lyase (carboxylating) | (S)-2-Acetolactate + Thiamine diphosphate ⇌ Hydroxy ethyl Thiamin diphosphate + pyruvate | cytosol | 2.2.1.6 | 553220.3.peg.981 or 553220.3.peg.982 | -
(S)-2-Aceto-2-hydroxybutanoate pyruvate-lyase (carboxylating) | 2-Oxobutanoate + Hydroxy ethyl Thiamin diphosphate ⇌ (S)-2-Aceto-2-hydroxybutanoate + Thiamine diphosphate | cytosol | - | 553220.3.peg.981 or 553220.3.peg.982 | -
(S)-2-Aceto-2-hydroxybutanoate isomerase | (S)-2-Aceto-2-hydroxybutanoate ⇌ (R)-3-Hydroxy-3-methyl-2-oxopentanoate | cytosol | - | g.2260.peg.233 or g.2260.peg.233 | -
(R)-2,3-Dihydroxy-3-methylpentanoate:NADP+ oxidoreductase | (R)-2,3-Dihydroxy-3-methylpentanoate + NADP+ ⇌ (R)-3-Hydroxy-3-methyl-2-oxopentanoate + H+ + NADPH | cytosol | - | g.2260.peg.233 or g.2260.peg.233 | -
ketol-acid reductoisomerase (2-Acetolactate) | (S)-2-Aceto-2-hydroxybutanoate + H+ + NADPH ⇌ (R)-2,3-Dihydroxy-3-methylpentanoate + NADP+ | cytosol | 1.1.1.86 | 553220.3.peg.1797 | -
Dihydroxy-acid dehydratase (2,3-dihydroxy-3-methylpentanoate) | (R)-2,3-Dihydroxy-3-methylpentanoate → 3-methyl-2-oxopentanoate + H2O | cytosol | 4.2.1.9 | 553220.3.peg.2270 | -
pyruvatethiamin diphosphate acetaldehydetransferase | H+ + pyruvate + Thiamine diphosphate → CO2 + Hydroxy ethyl Thiamin diphosphate | cytosol | - | 553220.3.peg.981 or 553220.3.peg.982 | -
(S)-2-Acetolactate isomerase | (S)-2-Acetolactate ⇌ 2-Oxo-3-hydroxyisovalerate | cytosol | - | g.2260.peg.233 | -
ketol-acid reductoisomerase (2,3-dihydroxy-3-methylbutanoate) | (R)-2,3-Dihydroxy-3-methylbutanoate + NADP+ ⇌ 2-Oxo-3-hydroxyisovalerate + H+ + NADPH | cytosol | - | 553220.3.peg.1797 | -

Genes: g.2260.peg.233, 553220.3.peg.2635, 553220.3.peg.981, 553220.3.peg.982, 553220.3.peg.2270, 553220.3.peg.1471, 553220.3.peg.135, 553220.3.peg.136, 553220.3.peg.2273, g.2260.peg.362, g.2260.peg.1445, 553220.3.peg.1797, g.2260.peg.347

Subsystem: Valine, leucine, and isoleucine metabolism